Path2Models BMID000000141426: Reactions with no subsystem (part 3 of 6)
Organism: Shewanella denitrificans (strain OS217 / ATCC BAA-1090 / DSM 15013)
765 reactions and 463 genes.

- an oxidized electron-transfer flavoprotein + 2-methylbutanoyl-CoA <=> a reduced electron-transfer flavoprotein + 2-methylbut-2-enoyl-CoA in the intracellular. MNXR36760_i (EC 1.3.8.5), no gene assigned.
- an oxidized electron-transfer flavoprotein + isovaleryl-CoA <=> a reduced electron-transfer flavoprotein + 3-methylcrotonyl-CoA in the intracellular. MNXR63858_i (EC 1.3.8.4), no gene assigned.
- H(+) + ADP + phosphate + 3-methylglutaconyl-CoA <=> ATP + bicarbonate + 3-methylcrotonyl-CoA in the intracellular. MNXR62030_i (EC 6.4.1.4), encoded by MetaCyc_GHKQ_2325_MONOMER.
- 2 H(+) + carbamoyl phosphate(2-) + 2 ADP + phosphate <=> NH4(+) + 2 ATP + bicarbonate in the intracellular. R07641 (EC 6.3.4.16, 6.3.5.5), encoded by MetaCyc_GHKQ_2324_MONOMER or MetaCyc_GHKQ_3071_MONOMER or MetaCyc_GHKQ_1027_MONOMER or MetaCyc_GHKQ_1028_MONOMER. KEGG R07641.
- H(+) + a carboxylated-biotinylated [BCCP dimer] + ADP + phosphate <=> ATP + bicarbonate + a biotinylated [BCCP dimer] in the intracellular. MNXR20175_i (EC 6.3.4.14), no gene assigned.
- oxaloacetate + phosphate <=> bicarbonate + phosphoenolpyruvate in the intracellular. MNXR6776_i (EC 4.1.1.31), encoded by MetaCyc_GHKQ_261_MONOMER.
- H(+) + ADP + phosphate + (S)-methylmalonyl-CoA <=> ATP + bicarbonate + propanoyl-CoA in the intracellular. MNXR62080_i (EC 6.4.1.3), encoded by MetaCyc_GHKQ_2322_MONOMER.
- H(+) + 3-oxo-24-(isopropanoyl)-cholest-4,24-dien-26-oyl-CoA + ADP + phosphate <=> 3-oxo-24-ethyl-cholest-4,24-dien-26-oyl-CoA + ATP + bicarbonate in the intracellular. MNXR22361_i (EC 6.4.1.-), no gene assigned.
- CoA + 3,24-dioxocholest-4-en-26-oyl-CoA <=> 3-oxochol-4-en-24-oyl-CoA + propanoyl-CoA in the intracellular. MNXR62672_i (EC 2.3.1.176), encoded by MetaCyc_GHKQ_14_MONOMER.
- H(+) + NADH(2-) + propanoyl-CoA <=> CoA + NAD(+) + propanal in the intracellular. MNXR62675_i (EC 1.2.1.-), no gene assigned.
- DNA + NAD(+) + (deoxynucleotides)(m) <=> AMP + beta-nicotinamide D-ribonucleotide + (deoxynucleotides)(m) in the intracellular. MNXR61938_i (EC 6.5.1.2), encoded by MetaCyc_GHKQ_2601_MONOMER.
- H(+) + NADH(2-) + a trans hexadecenoyl-[acp] <=> a palmitoyl-[acp] + NAD(+) in the intracellular. MNXR23954_i (EC 1.3.1.9), no gene assigned.
- 1-palmitoyl-sn-glycerol 3-phosphate + a palmitoyl-[acp] <=> dipalmitoyl phosphatidate + holo-[acyl-carrier protein] in the intracellular. MNXR38007_i (EC 2.3.1.51), encoded by MetaCyc_GHKQ_552_MONOMER.
- H(+) + UDP-2,3-bis(3-hydroxytetradecanoyl)-D-glucosamine(2-) + holo-[acyl-carrier protein] <=> UDP-3-O-[(3R)-3-hydroxytetradecanoyl]-D-glucosamine(1-) + an (3R)-3-hydroxymyristoyl-[acp] in the intracellular. MNXR38093_i (EC 2.3.1.191), encoded by MetaCyc_GHKQ_1622_MONOMER.
- H2O + a trans tetradec-2-enoyl-[acp] <=> an (3R)-3-hydroxymyristoyl-[acp] in the intracellular. MNXR23879_i (EC 4.2.1.59), encoded by MetaCyc_GHKQ_1623_MONOMER.
- H(+) + NADPH + a 3-oxo-myristoyl-[acp] <=> NADP(+) + an (3R)-3-hydroxymyristoyl-[acp] in the intracellular. MNXR23878_i (EC 1.1.1.100), encoded by MetaCyc_GHKQ_2369_MONOMER.
- H(+) + NADPH + an acetoacetyl-[acp] <=> NADP(+) + a (R)-3-hydroxybutanoyl-[acp] in the intracellular. MNXR23861_i (EC 1.1.1.100), encoded by MetaCyc_GHKQ_2369_MONOMER or MetaCyc_GHKQ_2010_MONOMER.
- H2O + a crotonyl-[acp] <=> a (R)-3-hydroxybutanoyl-[acp] in the intracellular. MNXR20006_i (EC 4.2.1.59), no gene assigned.
- H(+) + NADPH + 3-oxo-eicosatrienoyl-CoA <=> NADP(+) + 3-hydroxy-eicosatrienoyl-CoA in the intracellular. MNXR62733_i (EC 1.1.1.100), encoded by MetaCyc_GHKQ_2369_MONOMER or MetaCyc_GHKQ_2010_MONOMER.
- 3 H(+) + NADP(+) + divinyl protochlorophyllide a <=> NADPH + 131-oxo-magnesium-protoporphyrin IX 13-monomethyl ester in the intracellular. MNXR37828_i (EC 1.14.13.-), no gene assigned.
- 3 H(+) + NADP(+) + 131-oxo-magnesium-protoporphyrin IX 13-monomethyl ester <=> NADPH + 131-hydroxy-magnesium-protoporphyrin IX 13-monomethyl ester in the intracellular. MNXR37827_i (EC 1.14.13.-), no gene assigned.
- H2O + NADPH + magnesium-protoporphyrin IX 13-monomethyl ester <=> 3 H(+) + NADP(+) + 131-hydroxy-magnesium-protoporphyrin IX 13-monomethyl ester in the intracellular. MNXR52397_i (EC 1.14.13.-), no gene assigned.
- H(+) + a cis-delta17-3-oxo-C36:1-[acp] + NADPH <=> a cis-delta17-3-hydroxyC36:1-[acp] + NADP(+) in the intracellular. MNXR64086_i (EC 1.1.1.100), encoded by MetaCyc_GHKQ_2010_MONOMER.
- H(+) + NADPH + a 3-oxo-hexanoyl-[acp] <=> an (R)-3-hydroxyhexanoyl-[acp] + NADP(+) in the intracellular. MNXR23864_i (EC 1.1.1.100), encoded by MetaCyc_GHKQ_2010_MONOMER.
- H2O + a trans hex-2-enoyl-[acp] <=> an (R)-3-hydroxyhexanoyl-[acp] in the intracellular. MNXR23865_i (EC 4.2.1.59), no gene assigned.
- H(+) + a 3-oxo-cis-Δ9-hexadecenoyl-[acp] + NADPH <=> a 3R-hydroxy cis Δ9-hexadecenoyl-[acp] + NADP(+) in the intracellular. MNXR20969_i (EC 1.1.1.100), encoded by MetaCyc_GHKQ_2010_MONOMER.
- a 3R-hydroxy cis Δ9-hexadecenoyl-[acp] <=> a trans-Δ3-cis-Δ9-hexadecenoyl-[acp] + H2O in the intracellular. MNXR20970_i (EC 4.2.1.59), no gene assigned.
- H(+) + a trans-Δ3-cis-Δ9-hexadecenoyl-[acp] + NADPH <=> NADP(+) + a palmitoleoyl-[acp] in the intracellular. MNXR20971_i (EC 1.3.1.10), no gene assigned.
- (KDO)2-(palmitoleoyl)-lipid IVA + holo-[acyl-carrier protein] <=> a palmitoleoyl-[acp] + (KDO)2-lipid IVA in the intracellular. MNXR37224_i (EC 2.3.1.-), no gene assigned.
- a 3-oxo-cis-vaccenoyl-[acp] + CO(2) + holo-[acyl-carrier protein] <=> a palmitoleoyl-[acp] + a malonyl-[acp] in the intracellular. MNXR36778_i (EC 2.3.1.179), no gene assigned.
- H2O + a palmitoleoyl-[acp] <=> H(+) + holo-[acyl-carrier protein] + palmitoleate in the intracellular. MNXR37888_i (EC 3.1.2.14), no gene assigned.
- H2O + a palmitoyl-[acp] <=> H(+) + palmitate + holo-[acyl-carrier protein] in the intracellular. MNXR37887_i (EC 3.1.2.14), no gene assigned.
- CO(2) + a 3-oxo-hexanoyl-[acp] + holo-[acyl-carrier protein] <=> a butyryl-[acp] + a malonyl-[acp] in the intracellular. MNXR37880_i (EC 2.3.1.41), encoded by MetaCyc_GHKQ_1412_MONOMER or MetaCyc_GHKQ_1424_MONOMER or MetaCyc_GHKQ_2371_MONOMER or MetaCyc_GHKQ_2606_MONOMER or MetaCyc_GHKQ_3229_MONOMER or MetaCyc_GHKQ_3230_MONOMER.
- H(+) + NADH(2-) + a crotonyl-[acp] <=> a butyryl-[acp] + NAD(+) in the intracellular. MNXR23948_i (EC 1.3.1.9), no gene assigned.
- H(+) + a butyryl-[acp] + malonyl-CoA <=> CoA + CO(2) + a 3-oxo-hexanoyl-[acp] in the intracellular. MNXR63792_i (EC 2.3.1.41), encoded by MetaCyc_GHKQ_1539_MONOMER or MetaCyc_GHKQ_2367_MONOMER or MetaCyc_GHKQ_2728_MONOMER or MetaCyc_GHKQ_1412_MONOMER or MetaCyc_GHKQ_1424_MONOMER or MetaCyc_GHKQ_2371_MONOMER or MetaCyc_GHKQ_2606_MONOMER or MetaCyc_GHKQ_3229_MONOMER or MetaCyc_GHKQ_3230_MONOMER.
- H(+) + glycine + succinyl-CoA <=> CoA + CO(2) + 5-aminolevulinate in the intracellular. MNXR61836_i (EC 2.3.1.37), encoded by MetaCyc_GHKQ_3737_MONOMER.
- H(+) + a 2(R)-hydroperoxy fatty acid <=> CO(2) + H2O + fatty aldehyde in the intracellular. MNXR63219_i, no gene assigned.
- H2O + fatty aldehyde + NAD(+) <=> 2 H(+) + NADH(2-) + a straight chain 2,3,4-saturated fatty acid in the intracellular. MNXR64148_i (EC 1.2.1.-), encoded by MetaCyc_GHKQ_2417_MONOMER or MetaCyc_GHKQ_3143_MONOMER.
- diphosphate(3-) + AMP + a straight chain 2,3,4-saturated fatty acyl CoA <=> CoA + ATP + a straight chain 2,3,4-saturated fatty acid in the intracellular. MNXR64149_i (EC 6.2.1.-), no gene assigned.
- H(+) + NADH(2-) + a trans dodec-2-enoyl-[acp] <=> a dodecanoyl-[acp] + NAD(+) in the intracellular. MNXR23952_i (EC 1.3.1.9), no gene assigned.
- H(+) + a dodecanoyl-[acp] + malonyl-CoA <=> CoA + CO(2) + a 3-oxo-myristoyl-[acp] in the intracellular. MNXR63796_i (EC 2.3.1.41), encoded by MetaCyc_GHKQ_1539_MONOMER or MetaCyc_GHKQ_2367_MONOMER or MetaCyc_GHKQ_2728_MONOMER or MetaCyc_GHKQ_1412_MONOMER or MetaCyc_GHKQ_1424_MONOMER or MetaCyc_GHKQ_2371_MONOMER or MetaCyc_GHKQ_2606_MONOMER or MetaCyc_GHKQ_3229_MONOMER or MetaCyc_GHKQ_3230_MONOMER.
- a 3-oxo-cis-Δ9-hexadecenoyl-[acp] + CO(2) + holo-[acyl-carrier protein] <=> a cis-Δ7-tetradecenoyl-[acp] + a malonyl-[acp] in the intracellular. MNXR37316_i (EC 2.3.1.41), encoded by MetaCyc_GHKQ_1412_MONOMER or MetaCyc_GHKQ_1424_MONOMER or MetaCyc_GHKQ_2371_MONOMER or MetaCyc_GHKQ_2606_MONOMER or MetaCyc_GHKQ_3229_MONOMER or MetaCyc_GHKQ_3230_MONOMER.
- H(+) + a trans-Δ3-cis-Δ7-tetradecenoyl-[acp] + NADPH <=> a cis-Δ7-tetradecenoyl-[acp] + NADP(+) in the intracellular. MNXR20967_i (EC 1.3.1.10), no gene assigned.
- H(+) + NADPH + a 3-oxo-docosapentaenoyl [acp] <=> NADP(+) + 3R-hydroxy-docosapentaenoyl [acp] in the intracellular. MNXR62742_i (EC 1.1.1.100), encoded by MetaCyc_GHKQ_2010_MONOMER.
- H(+) + a cis,cis-delta7,25-3-oxo-C44:2-[acp] + NADPH <=> a cis,cis-delta7,25-3-hydroxyC44:2-[acp] + NADP(+) in the intracellular. MNXR64056_i (EC 1.1.1.100), encoded by MetaCyc_GHKQ_2369_MONOMER or MetaCyc_GHKQ_2010_MONOMER.
- H(+) + a cis-delta5-3-oxo-C24:1-[acp] + NADPH <=> a cis-delta5-3-hydroxyC24:1-[acp] + NADP(+) in the intracellular. MNXR64080_i (EC 1.1.1.100), encoded by MetaCyc_GHKQ_2010_MONOMER.
- H(+) + a cis,cis-delta15,33-3-oxo-C52:2-[acp] + NADPH <=> a cis,cis-delta15,33-3-hydroxy C52:2-[acp] + NADP(+) in the intracellular. MNXR64017_i (EC 1.1.1.100), encoded by MetaCyc_GHKQ_2369_MONOMER or MetaCyc_GHKQ_2010_MONOMER.
- H(+) + a cis,cis-delta5,23-3-oxo-C42:2-[acp] + NADPH <=> a cis,cis-delta5,23-3-hydroxyC42:2-[acp] + NADP(+) in the intracellular. MNXR64024_i (EC 1.1.1.100), encoded by MetaCyc_GHKQ_2369_MONOMER or MetaCyc_GHKQ_2010_MONOMER.
- NADPH + a 3-oxo-behenoyl-[acp] <=> NADP(+) + a (R)-3-hydroxybehenoyl-[acp] in the intracellular. MNXR24442_i (EC 1.1.1.100), encoded by MetaCyc_GHKQ_2010_MONOMER or MetaCyc_GHKQ_2369_MONOMER.
- H2O + a trans-docos-2-enoyl-[acp] <=> a (R)-3-hydroxybehenoyl-[acp] in the intracellular. MNXR24505_i (EC 4.2.1.-), no gene assigned.
- H(+) + NADPH + a 3-oxoacyl-[acp] <=> NADP(+) + a (3R)-3-hydroxyacyl-[acyl-carrier protein] in the intracellular. MNXR19616_i (EC 1.1.1.100), encoded by MetaCyc_GHKQ_2369_MONOMER or MetaCyc_GHKQ_2010_MONOMER.
- H2O + a trans-2-enoyl-[acyl-carrier protein] <=> a (3R)-3-hydroxyacyl-[acyl-carrier protein] in the intracellular. MNXR19611_i (EC 4.2.1.59), encoded by MetaCyc_GHKQ_2730_MONOMER.
- H(+) + a 3-oxo-pimelyl-[acp] methyl ester + NADPH <=> a 3R-hydroxypimelyl-[acp] methyl ester + NADP(+) in the intracellular. MNXR21510_i (EC 1.1.1.100), encoded by MetaCyc_GHKQ_2369_MONOMER.
- a 3R-hydroxypimelyl-[acp] methyl ester <=> an enoylpimelyl-[acp] methyl ester + H2O in the intracellular. MNXR21511_i (EC 4.2.1.59), no gene assigned.
- H(+) + an enoylpimelyl-[acp] methyl ester + NADPH <=> a pimelyl-[acp] methyl ester + NADP(+) in the intracellular. MNXR21512_i (EC 1.3.1.10), no gene assigned.
- H(+) + a pimelyl-[acp] + methanol <=> a pimelyl-[acp] methyl ester + H2O in the intracellular. MNXR21513_i (EC 3.1.1.85), encoded by MetaCyc_GHKQ_3649_MONOMER.
- H(+) + a cis,cis-delta7,19-3-oxo-C38:2-[acp] + NADPH <=> a cis,cis-delta7,19-3-hydroxyC38:2-[acp] + NADP(+) in the intracellular. MNXR64040_i (EC 1.1.1.100), encoded by MetaCyc_GHKQ_2369_MONOMER or MetaCyc_GHKQ_2010_MONOMER.
- H(+) + a cis,cis-delta21,39-3-oxo-C58:2-[acp] + NADPH <=> a cis,cis-delta21,39-3-hydroxyC58:2-[acp] + NADP(+) in the intracellular. MNXR64074_i (EC 1.1.1.100), encoded by MetaCyc_GHKQ_2369_MONOMER or MetaCyc_GHKQ_2010_MONOMER.
- H(+) + a cis,cis-delta11,29-3-oxo-C48:2-[acp] + NADPH <=> a cis,cis-delta11,29-3-hydroxy C48:2-[acp] + NADP(+) in the intracellular. MNXR64085_i (EC 1.1.1.100), encoded by MetaCyc_GHKQ_2369_MONOMER or MetaCyc_GHKQ_2010_MONOMER.
- H(+) + a cis,cis-delta19,31-3-oxo-C50:2-[acp] + NADPH <=> a cis,cis-delta19,31-3-hydroxyC50:2-[acp] + NADP(+) in the intracellular. MNXR64091_i (EC 1.1.1.100), encoded by MetaCyc_GHKQ_2369_MONOMER or MetaCyc_GHKQ_2010_MONOMER.
- H(+) + a 3-oxo-cis-Δ7-tetradecenoyl-[acp] + NADPH <=> a 3R-hydroxy cis Δ7-tetradecenoyl-[acp] + NADP(+) in the intracellular. MNXR20965_i (EC 1.1.1.100), encoded by MetaCyc_GHKQ_2369_MONOMER or MetaCyc_GHKQ_2010_MONOMER.
- a 3R-hydroxy cis Δ7-tetradecenoyl-[acp] <=> a trans-Δ3-cis-Δ7-tetradecenoyl-[acp] + H2O in the intracellular. MNXR20966_i (EC 4.2.1.59), no gene assigned.
- H(+) + a 3-oxo-cis-vaccenoyl-[acp] + NADPH <=> a (R)-3-hydroxy-cis-vaccenoyl-[acp] + NADP(+) in the intracellular. MNXR23892_i (EC 1.1.1.100), encoded by MetaCyc_GHKQ_2369_MONOMER.
- a (R)-3-hydroxy-cis-vaccenoyl-[acp] <=> a cis-vaccen-2-enoyl-[acp] + H2O in the intracellular. MNXR23893_i (EC 4.2.1.59), no gene assigned.
- H(+) + a cis-vaccen-2-enoyl-[acp] + NADPH <=> a cis-vaccenoyl-[acp] + NADP(+) in the intracellular. MNXR23894_i, no gene assigned.
- H(+) + cis-vaccenate + holo-[acyl-carrier protein] <=> a cis-vaccenoyl-[acp] + H2O in the intracellular. MNXR37890_i (EC 3.1.2.14), no gene assigned.
- H(+) + a cis,cis-delta13,25-3-oxo-C44:2-[acp] + NADPH <=> a cis,cis-delta13,25-3-hydroxyC44:2-[acp] + NADP(+) in the intracellular. MNXR64031_i (EC 1.1.1.100), encoded by MetaCyc_GHKQ_2369_MONOMER or MetaCyc_GHKQ_2010_MONOMER.
- H(+) + a cis-delta19-3-oxo-C38:1-[acp] + NADPH <=> a cis-delta19-3-hydroxyC38:1-[acp] + NADP(+) in the intracellular. MNXR64012_i (EC 1.1.1.100), encoded by MetaCyc_GHKQ_2369_MONOMER.
- H(+) + NADPH + a 3-oxo-palmitoyl-[acp] <=> an (R)-3-hydroxypalmitoyl-[acp] + NADP(+) in the intracellular. MNXR23882_i (EC 1.1.1.100), encoded by MetaCyc_GHKQ_2369_MONOMER.
- H2O + a trans hexadecenoyl-[acp] <=> an (R)-3-hydroxypalmitoyl-[acp] in the intracellular. MNXR20008_i (EC 4.2.1.59), no gene assigned.
- H(+) + a cis-delta11-3-oxo-C30:1-[acp] + NADPH <=> a cis-delta11-3-hydroxyC30:1-[acp] + NADP(+) in the intracellular. MNXR64021_i (EC 1.1.1.100), encoded by MetaCyc_GHKQ_2369_MONOMER.
- H(+) + a cis-delta9-3-oxo-C28:1-[acp] + NADPH <=> a cis-delta9-3-hydroxyC28:1-[acp] + NADP(+) in the intracellular. MNXR64035_i (EC 1.1.1.100), encoded by MetaCyc_GHKQ_2369_MONOMER.
- H(+) + a cis,cis-delta17,29-3-oxo-C48:2-[acp] + NADPH <=> a cis,cis-delta17,29-3-hydroxyC48:2-[acp] + NADP(+) in the intracellular. MNXR64079_i (EC 1.1.1.100), encoded by MetaCyc_GHKQ_2369_MONOMER or MetaCyc_GHKQ_2010_MONOMER.
- H(+) + a 3-oxo-glutaryl-[acp] methyl ester + NADPH <=> a 3R-hydroxyglutaryl-[acp] methyl ester + NADP(+) in the intracellular. MNXR21506_i (EC 1.1.1.100), encoded by MetaCyc_GHKQ_2369_MONOMER.
- a 3R-hydroxyglutaryl-[acp] methyl ester <=> an enoylglutaryl-[acp] methyl ester + H2O in the intracellular. MNXR21507_i (EC 4.2.1.59), no gene assigned.
- H(+) + an enoylglutaryl-[acp] methyl ester + NADPH <=> a glutaryl-[acp] methyl ester + NADP(+) in the intracellular. MNXR21508_i (EC 1.3.1.10), no gene assigned.
- a 3-oxo-pimelyl-[acp] methyl ester + CO(2) + holo-[acyl-carrier protein] <=> a glutaryl-[acp] methyl ester + a malonyl-[acp] in the intracellular. MNXR37413_i (EC 2.3.1.41), encoded by MetaCyc_GHKQ_1412_MONOMER or MetaCyc_GHKQ_1424_MONOMER or MetaCyc_GHKQ_2371_MONOMER or MetaCyc_GHKQ_2606_MONOMER or MetaCyc_GHKQ_3229_MONOMER or MetaCyc_GHKQ_3230_MONOMER.
- a cis-delta7-C26:1-[acp] + a malonyl-[acp] <=> a cis-delta9-3-oxo-C28:1-[acp] + CO(2) + holo-[acyl-carrier protein] in the intracellular. MNXR64033_i (EC 2.3.1.41), encoded by MetaCyc_GHKQ_1412_MONOMER or MetaCyc_GHKQ_1424_MONOMER or MetaCyc_GHKQ_2371_MONOMER or MetaCyc_GHKQ_2606_MONOMER or MetaCyc_GHKQ_3229_MONOMER or MetaCyc_GHKQ_3230_MONOMER.
- a cis-delta15-C34:1-[acp] + a malonyl-[acp] <=> a cis-delta17-3-oxo-C36:1-[acp] + CO(2) + holo-[acyl-carrier protein] in the intracellular. MNXR64084_i (EC 2.3.1.41), encoded by MetaCyc_GHKQ_1412_MONOMER or MetaCyc_GHKQ_1424_MONOMER or MetaCyc_GHKQ_2371_MONOMER or MetaCyc_GHKQ_2606_MONOMER or MetaCyc_GHKQ_3229_MONOMER or MetaCyc_GHKQ_3230_MONOMER.
- intracellular S0 + holo-[acyl-carrier protein] <=> a perthiol + intracellular S0 in the intracellular. MNXR37479_i, no gene assigned.
- a 3-oxo-cis-Δ7-tetradecenoyl-[acp] + CO(2) + holo-[acyl-carrier protein] <=> a cis-Δ5-dodecenoyl-[acp] + a malonyl-[acp] in the intracellular. MNXR37315_i (EC 2.3.1.41), encoded by MetaCyc_GHKQ_1539_MONOMER or MetaCyc_GHKQ_2367_MONOMER or MetaCyc_GHKQ_2728_MONOMER or MetaCyc_GHKQ_1412_MONOMER or MetaCyc_GHKQ_1424_MONOMER or MetaCyc_GHKQ_2371_MONOMER or MetaCyc_GHKQ_2606_MONOMER or MetaCyc_GHKQ_3229_MONOMER or MetaCyc_GHKQ_3230_MONOMER.
- H(+) + a trans-Δ3-cis-Δ5-dodecenoyl-[acp] + NADPH <=> a cis-Δ5-dodecenoyl-[acp] + NADP(+) in the intracellular. MNXR24132_i (EC 1.3.1.10), no gene assigned.
- H(+) + a 3-oxo-petroslinoyl-[acp] + NADPH <=> a (R)-3-hydroxypetroselinoyl-[acp] + NADP(+) in the intracellular. MNXR23888_i (EC 1.1.1.100), encoded by MetaCyc_GHKQ_2369_MONOMER.
- a petrosel-2-enoyl-[acp] + H2O <=> a (R)-3-hydroxypetroselinoyl-[acp] in the intracellular. MNXR23889_i (EC 4.2.1.-), no gene assigned.
- H(+) + a cis-delta13-3-oxo-C32:1-[acp] + NADPH <=> a cis-delta13-3-hydroxyC32:1-[acp] + NADP(+) in the intracellular. MNXR64039_i (EC 1.1.1.100), encoded by MetaCyc_GHKQ_2369_MONOMER.
- H(+) + a cis-delta15-3-oxo-C34:1-[acp] + NADPH <=> a cis-delta15-3-hydroxyC34:1-[acp] + NADP(+) in the intracellular. MNXR64051_i (EC 1.1.1.100), encoded by MetaCyc_GHKQ_2369_MONOMER.
- H(+) + a cis,cis-delta19,37-3-oxo-C56:2-[acp] + NADPH <=> a cis,cis-delta19,37-3-hydroxy-C56:2-[acp] + NADP(+) in the intracellular. MNXR64059_i (EC 1.1.1.100), encoded by MetaCyc_GHKQ_2369_MONOMER or MetaCyc_GHKQ_2010_MONOMER.
- H(+) + a cis,cis-delta15,27-3-oxo-C46:2-[acp] + NADPH <=> a cis,cis-delta15,27-3-hydroxyC46:2-[acp] + NADP(+) in the intracellular. MNXR64065_i (EC 1.1.1.100), encoded by MetaCyc_GHKQ_2369_MONOMER or MetaCyc_GHKQ_2010_MONOMER.
- H(+) + a cis,cis-delta9,27-3-oxo-C46:2-[acp] + NADPH <=> a cis,cis-delta9,27-3-hydroxyC46:2-[acp] + NADP(+) in the intracellular. MNXR64073_i (EC 1.1.1.100), encoded by MetaCyc_GHKQ_2369_MONOMER or MetaCyc_GHKQ_2010_MONOMER.
- H(+) + a cis-delta7-3-oxo-C26:1-[acp] + NADPH <=> a cis-delta7-3-hydroxyC26:1-[acp] + NADP(+) in the intracellular. MNXR64052_i (EC 1.1.1.100), encoded by MetaCyc_GHKQ_2369_MONOMER.
- H(+) + a 3-oxo-cis-Δ5-dodecenoyl-[acp] + NADPH <=> a 3R-hydroxy cis Δ5-dodecenoyl-[acp] + NADP(+) in the intracellular. MNXR24130_i (EC 1.1.1.100), encoded by MetaCyc_GHKQ_2369_MONOMER or MetaCyc_GHKQ_2010_MONOMER.
- a trans-Δ3-cis-Δ5-dodecenoyl-[acp] + H2O <=> a 3R-hydroxy cis Δ5-dodecenoyl-[acp] in the intracellular. MNXR24131_i (EC 4.2.1.59), no gene assigned.
- H(+) + a cis,cis-delta13,31-3-oxo-C50:2-[acp] + NADPH <=> a cis,cis-delta13,31-3-hydroxy C50:2-[acp] + NADP(+) in the intracellular. MNXR64011_i (EC 1.1.1.100), encoded by MetaCyc_GHKQ_2369_MONOMER or MetaCyc_GHKQ_2010_MONOMER.
- H(+) + NADPH + a 3-oxo-octanoyl-[acp] <=> a (R)-3-hydroxyoctanoyl-[acp] + NADP(+) in the intracellular. MNXR23868_i (EC 1.1.1.100), encoded by MetaCyc_GHKQ_2369_MONOMER.
- H2O + a trans oct-2-enoyl-[acp] <=> a (R)-3-hydroxyoctanoyl-[acp] in the intracellular. MNXR20007_i (EC 4.2.1.59), no gene assigned.
- H(+) + a cis,cis-delta9,21-3-oxo-C40:2-[acp] + NADPH <=> a cis,cis-delta9,21-3-hydroxyC40:2-[acp] + NADP(+) in the intracellular. MNXR64037_i (EC 1.1.1.100), encoded by MetaCyc_GHKQ_2369_MONOMER or MetaCyc_GHKQ_2010_MONOMER.
- H(+) + a cis,cis-delta17,35-3-oxo-C54:2-[acp] + NADPH <=> a cis,cis-delta17,35-3-hydroxyC54:2-[acp] + NADP(+) in the intracellular. MNXR64025_i (EC 1.1.1.100), encoded by MetaCyc_GHKQ_2369_MONOMER or MetaCyc_GHKQ_2010_MONOMER.
- H(+) + a cis,cis-delta5,17-3-oxo-C36:2-[acp] + NADPH <=> a cis,cis-delta5,17-3-hydroxyC36:2[acp] + NADP(+) in the intracellular. MNXR64058_i (EC 1.1.1.100), encoded by MetaCyc_GHKQ_2369_MONOMER or MetaCyc_GHKQ_2010_MONOMER.
- H(+) + a cis,cis-delta11,23-3-oxo-C42:2-[acp] + NADPH <=> a cis,cis-delta11,23-3-hydroxyC42:2-[acp] + NADP(+) in the intracellular. MNXR64075_i (EC 1.1.1.100), encoded by MetaCyc_GHKQ_2369_MONOMER or MetaCyc_GHKQ_2010_MONOMER.
- H(+) + oxalatosuccinate(3-) + NADPH <=> D-threo-isocitrate(3-) + NADP(+) in the intracellular. MNXR5632_i (EC 1.1.1.-, 1.1.1.42), encoded by MetaCyc_GHKQ_1898_MONOMER.
- H2O + cis-aconitate(3-) <=> D-threo-isocitrate(3-) in the intracellular. MNXR444_i (EC 4.2.1.3), encoded by MetaCyc_GHKQ_1726_MONOMER or MetaCyc_GHKQ_3490_MONOMER.
- citrate <=> D-threo-isocitrate(3-) in the intracellular. RXN-14047, encoded by MetaCyc_GHKQ_1726_MONOMER or MetaCyc_GHKQ_3490_MONOMER.
- D-threo-isocitrate(3-) <=> succinate(2-) + glyoxylate in the intracellular. MNXR3074_i (EC 4.1.3.1), encoded by MetaCyc_GHKQ_1288_MONOMER.
- H(+) + 2-iminoacetate + H2O <=> NH4(+) + glyoxylate in the intracellular. MNXR62931_i (EC 1.4.3.19), no gene assigned.
- H2O + cystathionine <=> homocysteine zwitterion + NH4(+) + pyruvate in the intracellular. Cystathionine L-homocysteine-lyase (deaminating) (EC 4.4.1.8), encoded by Sden_2313. KEGG R01285.
- alpha-aminobutyric acid + H2O <=> 2-oxobutanoate + NH4(+) + 2 H(+) in the intracellular. RXN-14033, encoded by MetaCyc_GHKQ_2608_MONOMER.
- H(+) + NH4(+) <=> NH4(+) in the intracellular. MNXR24226_i, no gene assigned.
- 2 H(+) + H2O + dioxygen + 4-Imidazolone-5-propanoate <=> NH4(+) + formate + 4-oxoglutaramate in the intracellular. MNXR63351_i, no gene assigned.
- H(+) + N(2)-formyl-N(1)-(5-phospho-D-ribosyl)glycinamide(2-) + ADP + phosphate <=> ATP + formate + N(1)-(5-phospho-D-ribosyl)glycinamide(1-) in the intracellular. glycinamide ribonucleotide transformylase (EC 2.1.2.-), encoded by MetaCyc_GHKQ_2171_MONOMER. KEGG R06974.
- H2O + formyl-isoglutamine <=> formate + L-isoglutamine in the intracellular. MNXR22864_i, no gene assigned.
- H2O + GTP <=> H(+) + formate + 7,8-dihydroneopterin 3'-triphosphate(4-) in the intracellular. GTP 7,8-8,9-dihydrolase (EC 3.5.4.16), encoded by MetaCyc_GHKQ_335_MONOMER. KEGG R00424.
- H(+) + formate <=> CO(2) + H2 in the intracellular. R09094, encoded by MetaCyc_GHKQ_3845_MONOMER. KEGG R09094.
- a cis-delta17-C36:1-[acp] + a malonyl-[acp] <=> a cis-delta19-3-oxo-C38:1-[acp] + CO(2) + holo-[acyl-carrier protein] in the intracellular. MNXR64009_i (EC 2.3.1.41), encoded by MetaCyc_GHKQ_1412_MONOMER or MetaCyc_GHKQ_1424_MONOMER or MetaCyc_GHKQ_2371_MONOMER or MetaCyc_GHKQ_2606_MONOMER or MetaCyc_GHKQ_3229_MONOMER or MetaCyc_GHKQ_3230_MONOMER.
- a cis-delta11-3-oxo-C30:1-[acp] + CO(2) + holo-[acyl-carrier protein] <=> a cis-delta9-C28:1-[acp] + a malonyl-[acp] in the intracellular. MNXR64020_i (EC 2.3.1.41), encoded by MetaCyc_GHKQ_1412_MONOMER or MetaCyc_GHKQ_1424_MONOMER or MetaCyc_GHKQ_2371_MONOMER or MetaCyc_GHKQ_2606_MONOMER or MetaCyc_GHKQ_3229_MONOMER or MetaCyc_GHKQ_3230_MONOMER.
- a cis-delta5-C24:1-[acp] + a malonyl-[acp] <=> a cis-delta7-3-oxo-C26:1-[acp] + CO(2) + holo-[acyl-carrier protein] in the intracellular. MNXR64045_i (EC 2.3.1.41), encoded by MetaCyc_GHKQ_1412_MONOMER or MetaCyc_GHKQ_1424_MONOMER or MetaCyc_GHKQ_2371_MONOMER or MetaCyc_GHKQ_2606_MONOMER or MetaCyc_GHKQ_3229_MONOMER or MetaCyc_GHKQ_3230_MONOMER.
- a cis-delta11-C30:1-[acp] + a malonyl-[acp] <=> a cis-delta13-3-oxo-C32:1-[acp] + CO(2) + holo-[acyl-carrier protein] in the intracellular. MNXR64034_i (EC 2.3.1.41), encoded by MetaCyc_GHKQ_1412_MONOMER or MetaCyc_GHKQ_1424_MONOMER or MetaCyc_GHKQ_2371_MONOMER or MetaCyc_GHKQ_2606_MONOMER or MetaCyc_GHKQ_3229_MONOMER or MetaCyc_GHKQ_3230_MONOMER.
- a cis-delta13-C32:1-[acp] + a malonyl-[acp] <=> a cis-delta15-3-oxo-C34:1-[acp] + CO(2) + holo-[acyl-carrier protein] in the intracellular. MNXR64047_i (EC 2.3.1.41), encoded by MetaCyc_GHKQ_1412_MONOMER or MetaCyc_GHKQ_1424_MONOMER or MetaCyc_GHKQ_2371_MONOMER or MetaCyc_GHKQ_2606_MONOMER or MetaCyc_GHKQ_3229_MONOMER or MetaCyc_GHKQ_3230_MONOMER.
- a cis-docos-3-enoyl-[acp] + a malonyl-[acp] <=> a cis-delta5-3-oxo-C24:1-[acp] + CO(2) + holo-[acyl-carrier protein] in the intracellular. MNXR64038_i (EC 2.3.1.41), encoded by MetaCyc_GHKQ_1412_MONOMER or MetaCyc_GHKQ_1424_MONOMER or MetaCyc_GHKQ_2371_MONOMER or MetaCyc_GHKQ_2606_MONOMER or MetaCyc_GHKQ_3229_MONOMER or MetaCyc_GHKQ_3230_MONOMER.
- CO(2) + an acetoacetyl-[acp] + holo-[acyl-carrier protein] <=> acetyl-[acyl-carrier protein] + a malonyl-[acp] in the intracellular. MNXR47463_i (EC 2.3.1.41), encoded by MetaCyc_GHKQ_1539_MONOMER or MetaCyc_GHKQ_2367_MONOMER or MetaCyc_GHKQ_2728_MONOMER.
- a cis-Δ3-decenoyl-[acp] + a malonyl-[acp] <=> a 3-oxo-cis-Δ5-dodecenoyl-[acp] + CO(2) + holo-[acyl-carrier protein] in the intracellular. MNXR37931_i, no gene assigned.
- a 3-oxo-petroslinoyl-[acp] + CO(2) + holo-[acyl-carrier protein] <=> a Δ4-hexadecenoyl-[acp] + a malonyl-[acp] in the intracellular. MNXR37790_i, no gene assigned.
- a 3-oxo-glutaryl-[acp] methyl ester + CoA + CO(2) <=> a malonyl-[acp] + malonyl-CoA methyl ester in the intracellular. MNXR62388_i (EC 2.3.1.180), no gene assigned.
- S-adenosyl-L-homocysteine + malonyl-CoA methyl ester <=> S-adenosyl-L-methionine + malonyl-CoA in the intracellular. MNXR62389_i (EC 2.1.1.197), no gene assigned.
- a biotinylated [BCCP dimer] + malonyl-CoA <=> a carboxylated-biotinylated [BCCP dimer] + acetyl-CoA(4-) in the intracellular. MNXR63875_i (EC 6.4.1.2), no gene assigned.
- CoA + 3-oxo-fatty acyl-CoA(4-) <=> acetyl-CoA(4-) + a 2,3,4-saturated fatty acyl CoA in the intracellular. MNXR61995_i (EC 2.3.1.16), encoded by MetaCyc_GHKQ_14_MONOMER or MetaCyc_GHKQ_1586_MONOMER.
- CoA + 3-oxodecanoyl-CoA <=> acetyl-CoA(4-) + octanoyl-CoA(4-) in the intracellular. MNXR63113_i (EC 2.3.1.16), no gene assigned.
- CoA + 4-hydroxybenzoyl-acetyl-CoA <=> acetyl-CoA(4-) + 4-hydroxybenzoyl-CoA(4-) in the intracellular. MNXR21332_i (EC 2.3.1.16), encoded by MetaCyc_GHKQ_14_MONOMER or MetaCyc_GHKQ_1586_MONOMER.
- CoA + 3-oxo-5,6-dehydrosuberyl-CoA <=> acetyl-CoA(4-) + 2,3-dehydroadipyl-CoA in the intracellular. MNXR63950_i (EC 2.3.1.16, 2.3.1.n11), encoded by MetaCyc_GHKQ_14_MONOMER.
- H2O + 2,3-dehydroadipyl-CoA <=> 3-hydroxyadipyl-CoA in the intracellular. MNXR63951_i (EC 4.2.1.17), encoded by MetaCyc_GHKQ_2012_MONOMER or MetaCyc_GHKQ_2323_MONOMER or MetaCyc_GHKQ_3342_MONOMER or MetaCyc_GHKQ_556_MONOMER or MetaCyc_GHKQ_2013_MONOMER.
- 3 H(+) + acetyl-CoA(4-) + 3-hydroxyadipyl-CoA <=> CoA + 2-[(1R,6S)-1,6-dihydroxycyclohexa-2,4-dien-1-yl]acetyl-coA + 2 H2O in the intracellular. MNXR55229_i, encoded by MetaCyc_GHKQ_2012_MONOMER or MetaCyc_GHKQ_2323_MONOMER or MetaCyc_GHKQ_3342_MONOMER.
- CoA + 3-oxoadipyl-CoA(5-) <=> acetyl-CoA(4-) + succinyl-CoA in the intracellular. MNXR63213_i (EC 2.3.1.174), encoded by MetaCyc_GHKQ_14_MONOMER.
- H2O + (S)-2,3,4,5-tetrahydrodipicolinate(2-) + succinyl-CoA <=> CoA + L-2-succinylamino-6-oxoheptanedioate(3-) in the intracellular. MNXR64196_i (EC 2.3.1.117), encoded by MetaCyc_GHKQ_1608_MONOMER.